One subsystem of DF (cumbof/muODE), a genome-scale metabolic model of an organism or community that the file does not name: 3 reactions and 12 genes.

reaction | equation | compartment | EC | gene rule | PMID
ATP:acetate phosphotransferase | ATP + Acetate ⇌ ADP + Acetylphosphate | cytosol | 2.7.2.1 | CP102279_1_1538 | -
ATP:propanoate phosphotransferase | ATP + Propionate ⇌ ADP + Propionyl phosphate | cytosol | 2.7.2.15, 2.7.2.1 | CP102279_1_1538 | -
acetyl-phosphate ammonia:thioredoxin disulfide oxidoreductase(glycine-forming) | Phosphate + H+ + Glycine + trdrd → H2O + NH3 + Acetylphosphate + trdox | cytosol | 1.21.4.2 | (CP102279_1_1747 or CP102279_1_1748 or CP102279_1_1894 or CP102279_1_1895) and (CP102279_1_1754 or CP102279_1_1755 or CP102279_1_1886 or CP102279_1_1887 or CP102279_1_1890 or CP102279_1_1891 or CP102279_1_723) | -

Genes: CP102279_1_1538, CP102279_1_1747, CP102279_1_1748, CP102279_1_1894, CP102279_1_1895, CP102279_1_1754, CP102279_1_1755, CP102279_1_1886, CP102279_1_1887, CP102279_1_1890, CP102279_1_1891, CP102279_1_723

Subsystem: glycine degradation (Stickland reaction)